Inorganic Ion Transport and Metabolism in an organism or community that the file does not name
Subsystem of SRR9205638.asm1 (Gibbons-Lab/2021_microbiome_course_data), a genome-scale metabolic model of an organism or community that the file does not name. It holds 51 reactions and 35 genes.
The model file names no subsystems; reactions are grouped by the subsystem or pathway that their identifiers have in BiGG, VMH, KEGG or MetaCyc, so a group may be only a fragment of its pathway.

1. Calcium / sodium antiporter (1:1)
   Calcium [cytosol] + Sodium [periplasm] <=> Calcium [periplasm] + Sodium [cytosol]
   Genes: k141_2_25

2. FMNH2-dependent monooxygenase (methanesulfonate), EC 1.14.14.34, 1.14.14.5
   Reduced FMN + Methanesulfonate + O2 => Formaldehyde + FMN C17H19N4O9P + H2O + H+ + Sulfite  (cytosol)

3. Iron (II) transport via ABC system (periplasm)
   ATP [cytosol] + Fe2+ [periplasm] + H2O [cytosol] => ADP [cytosol] + Fe2+ [cytosol] + H+ [cytosol] + Phosphate [cytosol]
   Genes: k141_30_44 or (k141_53_142 and k141_61_209)

4. Ferroxidase, EC 1.16.3.1
   4 Fe2+ + 4 H+ + O2 => 4 Iron (Fe3+) + 2 H2O  (cytosol)
   Genes: k141_34_119

5. Iron (II) transport in via proton symport (periplasm)
   Fe2+ [periplasm] + H+ [periplasm] => Fe2+ [cytosol] + H+ [cytosol]
   Genes: k141_41_17

6. Iron (+2) transport in via permease (no H+)
   Fe2+ [periplasm] => Fe2+ [cytosol]
   Genes: k141_2_24

7. Iron transport from ferric-dicitrate via ABC system (periplasm)
   ATP [cytosol] + Fe(III)dicitrate [periplasm] + H2O [cytosol] => ADP [cytosol] + 2 Citrate [cytosol] + Iron (Fe3+) [cytosol] + H+ [cytosol] + Phosphate [cytosol]
   Genes: k141_19_194 or (k141_61_209 and k141_61_210)

8. Fe-enterobactin transport via ABC system (periplasm), EC 3.6.3.34
   ATP [cytosol] + Fe-enterobactin [periplasm] + H2O [cytosol] => ADP [cytosol] + Fe-enterobactin [cytosol] + H+ [cytosol] + Phosphate [cytosol]
   Genes: k141_61_209 and k141_61_210

9. Fe-enterobactin reduction (Fe(III)-unloading)
   2 Fe-enterobactin + Reduced FMN => 2 Enterochelin + 2 Fe2+ + FMN C17H19N4O9P + 2 H+  (cytosol)

10. Enterochelin transport (secretion periplasm)
   Enterochelin [periplasm] + H+ [periplasm] => Enterochelin [extracellular space] + H+ [cytosol]

11. Ferroxidase, EC 1.16.3.1
   4 Fe2+ + 4 H+ + O2 => 4 Iron (Fe3+) + 2 H2O  (periplasm)

12. Iron (III) transport via ABC system (periplasm to cytoplasm), EC 3.6.3.30
   ATP [cytosol] + Iron (Fe3+) [periplasm] + H2O [cytosol] => ADP [cytosol] + Iron (Fe3+) [cytosol] + H+ [cytosol] + Phosphate [cytosol]
   Genes: k141_53_46 or (k141_19_194 and k141_53_46)

13. Mercury (Hg+2) ABC transporter (periplasm)
   ATP [cytosol] + H2O [cytosol] + Mercury charged 2 [cytosol] => ADP [cytosol] + H+ [cytosol] + Mercury charged 2 [periplasm] + Phosphate [cytosol]
   Genes: k141_34_93 or k141_61_52

14. Magnesium (+2) transport in via diffusion
   Magnesium [periplasm] => Magnesium [cytosol]
   Genes: k141_19_34

15. Magnesium (Mg+2) ABC transporter (ubtake, periplasm), EC 3.6.3.2
   ATP [cytosol] + H2O [cytosol] + Magnesium [periplasm] => ADP [cytosol] + H+ [cytosol] + Magnesium [cytosol] + Phosphate [cytosol]
   Genes: k141_20_86 or k141_2_181

16. Nitrious oxide transport (diffusion)
   Nitrous oxide [periplasm] <=> Nitrous oxide [cytosol]
   Genes: none (spontaneous)

17. Sodium proton antiporter (H:NA is 2) (periplasm)
   2 H+ [periplasm] + Sodium [cytosol] => 2 H+ [cytosol] + Sodium [periplasm]
   Genes: k141_2_147

18. Sodium transport out via proton antiport (cytoplasm to periplasm)
   H+ [periplasm] + Sodium [cytosol] => H+ [cytosol] + Sodium [periplasm]
   Genes: k141_15_19 or k141_2_110

19. Ammonia reversible transport (periplasm)
   Ammonium [periplasm] <=> Ammonium [cytosol]
   Genes: none (spontaneous)

20. O2 transport via diffusion (periplasm)
   O2 [periplasm] <=> O2 [cytosol]
   Genes: none (spontaneous)

21. Salmochelin S4 Fe III transport via ABC system periplasm
   ATP [cytosol] + H2O [cytosol] + Salmochelin-S4-Fe-III [periplasm] => ADP [cytosol] + H+ [cytosol] + Phosphate [cytosol] + Salmochelin-S4-Fe-III [cytosol]
   Genes: k141_61_209 and k141_61_210

22. Salmochelin S4 Fe III reduction Fe III unloading
   FADH2 + 2 Salmochelin-S4-Fe-III => FAD + 2 Fe2+ + 4 H+ + 2 Salmochelin-S4  (cytosol)

23. Salmochelin S4 transport secretion periplasm
   H+ [periplasm] + Salmochelin-S4 [periplasm] => H+ [cytosol] + Salmochelin-S4 [extracellular space]

24. Sulfate transport in via proton symport (periplasm to cytoplasm)
   H+ [periplasm] + Sulfate [periplasm] => H+ [cytosol] + Sulfate [cytosol]
   Genes: k141_15_6

25. Sulfate transport via ABC system (periplasm), EC 3.6.3.25
   ATP [cytosol] + H2O [cytosol] + Sulfate [periplasm] => ADP [cytosol] + H+ [cytosol] + Phosphate [cytosol] + Sulfate [cytosol]
   Genes: k141_58_118 or k141_61_348

26. Thiosulfate transport via ABC system (periplasm), EC 3.6.3.25
   ATP [cytosol] + H2O [cytosol] + Thiosulfate [periplasm] => ADP [cytosol] + H+ [cytosol] + Phosphate [cytosol] + Thiosulfate [cytosol]
   Genes: k141_58_118 or k141_61_348

27. Cadmium (Cd+2) ABC transporter (periplasm), EC 3.6.3.3, 3.6.3.46
   ATP [cytosol] + Cadmium [cytosol] + H2O [cytosol] => ADP [cytosol] + Cadmium [periplasm] + H+ [cytosol] + Phosphate [cytosol]
   Genes: k141_34_93 or k141_61_52

28. Cadmium (+2) transport in via permease (no H+)
   Cadmium [periplasm] => Cadmium [cytosol]
   Genes: k141_2_24

29. Cadmium (Cd+2) transport out via proton antiport (periplasm)
   Cadmium [cytosol] + H+ [periplasm] => Cadmium [periplasm] + H+ [cytosol]
   Genes: k141_34_34

30. Chloride transport out via proton antiport (2:1) (periplasm)
   2 Chloride [cytosol] + H+ [periplasm] => 2 Chloride [periplasm] + H+ [cytosol]
   Genes: k141_17_1

31. Chloride ion transport in via diffusion (periplasm)
   Chloride [periplasm] => Chloride [cytosol]
   Genes: k141_17_1

32. Cobalt (Co+2) ABC transporter (periplasm)
   ATP [cytosol] + Co2+ [cytosol] + H2O [cytosol] => ADP [cytosol] + Co2+ [periplasm] + H+ [cytosol] + Phosphate [cytosol]
   Genes: k141_17_70 or k141_34_93 or k141_61_52

33. Cobalt transport in via permease (no H+)
   Co2+ [periplasm] => Co2+ [cytosol]
   Genes: k141_19_34 or k141_2_24

34. Cobalt (Co+2) transport out via proton antiport (periplasm)
   Co2+ [cytosol] + H+ [periplasm] => Co2+ [periplasm] + H+ [cytosol]
   Genes: k141_34_34

35. Cobalt II transport via ABC system periplasm I
   ATP [cytosol] + Co2+ [periplasm] + H2O [cytosol] => ADP [cytosol] + Co2+ [cytosol] + H+ [cytosol] + Phosphate [cytosol]
   Genes: k141_17_70 or k141_34_88

36. Copper (Cu+2) ABC transporter (periplasm), EC 3.6.3.4
   ATP [cytosol] + Copper [cytosol] + H2O [cytosol] => ADP [cytosol] + Copper [periplasm] + H+ [cytosol] + Phosphate [cytosol]
   Genes: k141_34_93 or k141_61_52

37. Copper transport in via permease (no H+)
   Copper [periplasm] => Copper [cytosol]
   Genes: k141_2_24

38. Potassium ABC transporter (periplasm), EC 3.6.3.10, 3.6.3.12
   ATP [cytosol] + H2O [cytosol] + Potassium [periplasm] => ADP [cytosol] + H+ [cytosol] + Potassium [cytosol] + Phosphate [cytosol]
   Genes: (k141_61_51 and k141_61_52) or (k141_61_51 and k141_61_52 and k141_61_53) or (k141_61_51 and k141_61_52 and k141_61_55)

39. Potassium transport out via proton antiport (periplasm)
   H+ [periplasm] + Potassium [cytosol] => H+ [cytosol] + Potassium [periplasm]
   Genes: k141_38_14 or k141_61_318

40. Potassium transport in via proton symport (periplasm)
   H+ [periplasm] + Potassium [periplasm] => H+ [cytosol] + Potassium [cytosol]
   Genes: k141_20_36 or k141_53_137 or (k141_20_36 and k141_53_137)

41. Manganese (Mn+2) transport out via proton antiport (periplasm)
   H+ [periplasm] + Manganese [cytosol] => H+ [cytosol] + Manganese [periplasm]
   Genes: k141_34_34

42. Manganese transport in via permease (no H+)
   Manganese [periplasm] => Manganese [cytosol]
   Genes: k141_2_24

43. Manganese Mn2 transport via ABC system periplasm, EC 3.6.3.35
   ATP [cytosol] + H2O [cytosol] + Manganese [periplasm] => ADP [cytosol] + H+ [cytosol] + Manganese [cytosol] + Phosphate [cytosol]
   Genes: k141_49_6 or k141_53_202 or (k141_53_142 and k141_53_202) or (k141_53_142 and k141_61_209)

44. Nickle (Ni+2) ABC transporter (periplasm), EC 3.6.3.24
   ATP [cytosol] + H2O [cytosol] + Nickel [cytosol] => ADP [cytosol] + H+ [cytosol] + Nickel [periplasm] + Phosphate [cytosol]
   Genes: k141_34_93 or k141_61_52

45. Nickel (+2) transport in via permease (no H+)
   Nickel [periplasm] => Nickel [cytosol]
   Genes: k141_19_34

46. Nickle (Ni+2) transport out via proton antiport (periplasm)
   H+ [periplasm] + Nickel [cytosol] => H+ [cytosol] + Nickel [periplasm]
   Genes: k141_34_34

47. Nickel transport via ABC system (uptake, periplasm), EC 3.6.3.24
   ATP [cytosol] + H2O [cytosol] + Nickel [periplasm] => ADP [cytosol] + H+ [cytosol] + Nickel [cytosol] + Phosphate [cytosol]
   Genes: k141_17_70 or k141_53_226

48. Zinc (Zn+2) ABC transporter, efflux (periplasm), EC 3.6.3.5
   ATP [cytosol] + H2O [cytosol] + Zinc [cytosol] => ADP [cytosol] + H+ [cytosol] + Phosphate [cytosol] + Zinc [periplasm]
   Genes: k141_34_93 or k141_61_52

49. Zinc transport in via permease (no H+)
   Zinc [periplasm] => Zinc [cytosol]
   Genes: k141_2_24

50. Zinc (Zn+2) transport out via proton antiport (periplasm)
   H+ [periplasm] + Zinc [cytosol] => H+ [cytosol] + Zinc [periplasm]
   Genes: k141_34_34

51. Zinc (Zn+2) transport via ABC system (periplasm), EC 3.6.3.5
   ATP [cytosol] + H2O [cytosol] + Zinc [periplasm] => ADP [cytosol] + H+ [cytosol] + Phosphate [cytosol] + Zinc [cytosol]
   Genes: k141_49_6 or k141_53_202 or (k141_53_142 and k141_53_202)

Genes: k141_2_25, k141_34_93, k141_61_52, k141_34_34, k141_2_24, k141_17_1, k141_17_70, k141_19_34, k141_34_88, k141_30_44, k141_53_142, k141_61_209, k141_41_17, k141_19_194, k141_61_210, k141_53_46, k141_34_119, k141_61_51, k141_61_53, k141_61_55, k141_20_36, k141_53_137, k141_38_14, k141_61_318, k141_20_86, k141_2_181, k141_49_6, k141_53_202, k141_2_147, k141_15_19, k141_2_110, k141_53_226, k141_15_6, k141_58_118, k141_61_348